A KEGG organism pathway
Organism: Rhizobium leguminosarum bv. trifolii WSM1689 (Prokaryotes > Bacteria > Alphaproteobacteria > Rhizobium)
Projected from a reference pathway through KEGG orthologs, so not all of it need apply to this organism.

[Genes]
* RLEG3_11640: flagellar hook-basal body protein FliE [K02408]
* RLEG3_11570: flagellar M-ring protein FliF [K02409]
* RLEG3_11595: flagellar motor switch protein FliG [K02410]
* fliI (RLEG3_11620): ATP synthase [K02412; EC 7.4.2.8]
* RLEG3_11670: flagellar basal body protein FliL [K02415]
* RLEG3_11605: flagellar motor switch protein FliM [K02416]
* RLEG3_11600: flagellar motor switch protein FliN [K02417]
* RLEG3_11675: flagellar biosynthesis protein FliP [K02419]
* fliQ (RLEG3_11765): flagellar biosynthesis protein FliQ [K02420]
* RLEG3_11775: flagellar biosynthesis protein FliR [K02421]
* flhA (RLEG3_11770): flagellar biosynthesis protein FlhA [K02400]
* flhB (RLEG3_11590): flagellar biosynthesis protein FlhB [K02401]
* RLEG3_11650: flagellar basal body P-ring biosynthesis protein FlgA [K02386]
* flgB (RLEG3_11630): flagellar basal body rod protein FlgB [K02387]
* flgC (RLEG3_11635): flagellar basal body rod protein FlgC [K02388]
* RLEG3_11760: flagellar basal body rod modification protein FlgD [K02389]
* RLEG3_11735: flagellar basal body rod protein [K02390]
* flgF (RLEG3_11615): flagellar basal body rod protein FlgF [K02391]
* RLEG3_11645: flagellar basal-body rod protein FlgG [K02392]
* RLEG3_11665: flagellar L-ring protein FlgH [K02393]
* flgI (RLEG3_11655): flagellar basal body P-ring protein [K02394]
* RLEG3_11785: Rod binding protein [K02395]
* flgK (RLEG3_11740): flagellar hook-associated protein FlgK [K02396]
* RLEG3_11745: flagellar hook-associated protein FlgL [K02397]
* RLEG3_11685: flagellin [K02406]
* RLEG3_11690: flagellin [K02406]
* RLEG3_11695: flagellin [K02406]
* RLEG3_11700: flagellin [K02406]
* RLEG3_24650: flagellin C protein [K02406]
* RLEG3_32205: flagellin [K02406]
* RLEG3_11610: flagellar motor protein MotA [K02556]
* motB (RLEG3_11710): flagellar motor protein MotB [K02557]
* RLEG3_28815: hypothetical protein [K02557]
* RLEG3_11715: chemotaxis protein [K10564]
* RLEG3_11720: chemotaxis protein CheD [K10565]
* RLEG3_31775: amino acid ABC transporter substrate-binding protein [K02424]
* RLEG3_25385: RNA polymerase sigma factor RpoD [K03086]
* RLEG3_10225: RNA polymerase sigma54 factor [K03092]

This pathway is Flagellar assembly - Rhizobium leguminosarum bv. trifolii WSM1689.
KEGG pathway rlb02040
Class: Cellular Processes > Cell motility
